One subsystem of Pseudomonas_E_yamanorum_MAG_02_testmultiplegenomes (TheMEMOLab/SalmonMicrobialGenomeAtlas_SMGA), a genome-scale metabolic model of an organism or community that the file does not name: 9 reactions and 7 genes.
The model file names no subsystems; reactions are grouped by the subsystem or pathway that their identifiers have in BiGG, VMH, KEGG or MetaCyc, so a group may be only a fragment of its pathway.

- 3 H2O + GTP -> 3 H+ + Diphosphate + Formate + 2 5 Diamino 6 hydroxy 4 5 phosphoribosylamino pyrimidine in the cytosol. GTP 7 8 8 9 dihydrolase diphosphate forming (EC 3.5.4.25), encoded by Pseudomonas_E_yamanorum_MAG_02__testmultiplegenomes.RAST.CDS.4778 or Pseudomonas_E_yamanorum_MAG_02__testmultiplegenomes.RAST.CDS.4782.
- H2O + H+ + 2 5 Diamino 6 hydroxy 4 5 phosphoribosylamino pyrimidine -> Ammonium + 5-Amino-6-(5'-phosphoribosylamino)uracil in the cytosol. 2 5 Diamino 6 hydroxy 4 5 phosphoribosylamino pyrimidine 2 aminohydrolase (EC 3.5.4.26), encoded by Pseudomonas_E_yamanorum_MAG_02__testmultiplegenomes.RAST.CDS.4784 or Pseudomonas_E_yamanorum_MAG_02__testmultiplegenomes.RAST.CDS.155.
- Nicotinamide adenine dinucleotide phosphate + 5-Amino-6-(5'-phosphoribitylamino)uracil <-> H+ + Nicotinamide adenine dinucleotide phosphate - reduced + 5-Amino-6-(5'-phosphoribosylamino)uracil in the cytosol. 5 amino 6 5 phosphoribitylaminouracil NADP plus 1 oxidoreductase (EC 1.1.1.193), encoded by Pseudomonas_E_yamanorum_MAG_02__testmultiplegenomes.RAST.CDS.4784 or Pseudomonas_E_yamanorum_MAG_02__testmultiplegenomes.RAST.CDS.155.
- D-Ribulose 5-phosphate -> H+ + Formate + 3,4-dihydroxy-2-butanone 4-phosphate in the cytosol. D ribulose 5 phosphate formate lyase L 3 4 dihydroxybutan 2 one 4 phosphate forming (EC 4.1.99.12), encoded by Pseudomonas_E_yamanorum_MAG_02__testmultiplegenomes.RAST.CDS.4782.
- 4-(1-D-Ribitylamino)-5-aminouracil + 3,4-dihydroxy-2-butanone 4-phosphate -> 2 H2O + H+ + Phosphate + 6,7-Dimethyl-8-(1-D-ribityl)lumazine in the cytosol. 5 amino 6 D ribitylaminouracil butanedionetransferase (EC 2.5.1.78), encoded by Pseudomonas_E_yamanorum_MAG_02__testmultiplegenomes.RAST.CDS.4781.
- H+ + 2 6,7-Dimethyl-8-(1-D-ribityl)lumazine -> Riboflavin + 4-(1-D-Ribitylamino)-5-aminouracil in the cytosol. 6 7 Dimethyl 8 1 D ribityllumazine 6 7 dimethyl 8 1 D ribityllumazine 2 3 butanediyltransferase (EC 2.5.1.9), encoded by Pseudomonas_E_yamanorum_MAG_02__testmultiplegenomes.RAST.CDS.4783.
- ATP + Riboflavin <-> H+ + ADP + FMN in the cytosol. ATP riboflavin 5 phosphotransferase (EC 2.7.1.26), encoded by Pseudomonas_E_yamanorum_MAG_02__testmultiplegenomes.RAST.CDS.1987.
- ATP + FMN -> Diphosphate + Flavin adenine dinucleotide oxidized in the cytosol. ATP FMN adenylyltransferase (EC 2.7.7.2), encoded by Pseudomonas_E_yamanorum_MAG_02__testmultiplegenomes.RAST.CDS.1987.
- H2O + H+ + 2,5-diamino-6-ribitylamino-4(3H)-pyrimidinone 5'-phosphate -> Ammonium + 5-Amino-6-(5'-phosphoribitylamino)uracil in the cytosol. 2 5 diamino 6 ribitylamino 43H pyrimidinone 5 phosphate deaminase (EC 3.5.4.-), encoded by Pseudomonas_E_yamanorum_MAG_02__testmultiplegenomes.RAST.CDS.4784 or Pseudomonas_E_yamanorum_MAG_02__testmultiplegenomes.RAST.CDS.155.

Genes: Pseudomonas_E_yamanorum_MAG_02__testmultiplegenomes.RAST.CDS.4783, Pseudomonas_E_yamanorum_MAG_02__testmultiplegenomes.RAST.CDS.1987, Pseudomonas_E_yamanorum_MAG_02__testmultiplegenomes.RAST.CDS.4778, Pseudomonas_E_yamanorum_MAG_02__testmultiplegenomes.RAST.CDS.4782, Pseudomonas_E_yamanorum_MAG_02__testmultiplegenomes.RAST.CDS.4784, Pseudomonas_E_yamanorum_MAG_02__testmultiplegenomes.RAST.CDS.155, Pseudomonas_E_yamanorum_MAG_02__testmultiplegenomes.RAST.CDS.4781

Subsystem: Riboflavin metabolism